Path2Models BMID000000140767: Pyruvate metabolism
Organism: Methylobacterium radiotolerans (strain ATCC 27329 / DSM 1819 / JCM 2831)
49 reactions and 98 genes.
The model assigns no subsystems; reactions are grouped by the KEGG pathway of their KEGG reaction, so a group may be only a fragment of its pathway. Arrows are two-way because the pipeline did not curate directions.

1. Acetyl-CoA:acetyl-CoA C-acetyltransferase (MNXR341_i), EC 2.3.1.16, 2.3.1.9
   CoA + acetoacetyl-CoA(4-) <-> 2 acetyl-CoA(4-)  (intracellular)
   Genes: MRAD2831_RS32030 [Mrad2831_0003] or MRAD2831_RS35440 [Mrad2831_0689] or MRAD2831_RS37275 [Mrad2831_1059] or bktB [Mrad2831_4451] or MRAD2831_RS57290 [Mrad2831_5118]
   KEGG R00238

2. acetyl-CoA:enzyme N6-(dihydrolipoyl)lysine S-acetyltransferase (MNXR15075_i), EC 2.3.1.12
   dihydrolipoylprotein + acetyl-CoA(4-) <-> CoA + [Dihydrolipoyllysine-residue acetyltransferase] S-acetyldihydrolipoyllysine  (intracellular)
   Genes: MRAD2831_RS36935 [Mrad2831_0992] or MRAD2831_RS59710 [Mrad2831_5612] or lpdA [Mrad2831_0926] or pdhA [Mrad2831_0988] or MRAD2831_RS36920 [Mrad2831_0989] or lpdA [Mrad2831_0994] or MRAD2831_RS50455 [Mrad2831_3724] or lpdA [Mrad2831_5611] or mdeB [Mrad2831_5613]
   KEGG R02569

3. R03270 (MNXR59470_i), EC 1.2.4.1
   H(+) + [Dihydrolipoyllysine-residue acetyltransferase] S-acetyldihydrolipoyllysine + Thiamine diphosphate <-> 2-Hydroxyethyl-ThPP + Enzyme N6-(lipoyl)lysine  (intracellular)
   Genes: pdhA [Mrad2831_0988] or MRAD2831_RS36920 [Mrad2831_0989] or mdeB [Mrad2831_5613] or lpdA [Mrad2831_0926] or MRAD2831_RS36935 [Mrad2831_0992] or lpdA [Mrad2831_0994] or MRAD2831_RS50455 [Mrad2831_3724] or lpdA [Mrad2831_5611] or MRAD2831_RS59710 [Mrad2831_5612]
   KEGG R03270

4. pyruvate:thiamin diphosphate acetaldehydetransferase (decarboxylating) (MNXR59103_i), EC 1.2.4.1, 2.2.1.6, 4.1.1.1
   H(+) + H(+) + pyruvate + Thiamine diphosphate <-> CO(2) + 2-Hydroxyethyl-ThPP  (intracellular)
   Genes: pdhA [Mrad2831_0988] or MRAD2831_RS36920 [Mrad2831_0989] or mdeB [Mrad2831_5613] or MRAD2831_RS33665 [Mrad2831_0336] or MRAD2831_RS36465 [Mrad2831_0899] or MRAD2831_RS42455 [Mrad2831_2117] or MRAD2831_RS43880 [Mrad2831_2397] or MRAD2831_RS58265 [Mrad2831_5323] or ilvN [Mrad2831_5324] or MRAD2831_RS61515 [Mrad2831_5983] or lpdA [Mrad2831_0926] or MRAD2831_RS36935 [Mrad2831_0992] or lpdA [Mrad2831_0994] or MRAD2831_RS50455 [Mrad2831_3724] or lpdA [Mrad2831_5611] or MRAD2831_RS59710 [Mrad2831_5612] or MetaCyc_GJB5_996_MONOMER or MetaCyc_GJB5_995_MONOMER or MetaCyc_GJB5_5677_MONOMER
   KEGG R00014

5. ATP:oxaloacetate carboxy-lyase (transphosphorylating;phosphoenolpyruvate-forming) (MNXR4383_i), EC 4.1.1.49
   CO(2) + ADP + phosphoenolpyruvate <-> ATP + oxaloacetate  (intracellular)
   Genes: MRAD2831_RS47595 [Mrad2831_3144] or MRAD2831_RS50160 [Mrad2831_3664] or MRAD2831_RS57255 [Mrad2831_5111] or MetaCyc_GJB5_5169_MONOMER or MetaCyc_GJB5_3181_MONOMER
   KEGG R00341

6. (S)-malate:NAD+ oxidoreductase (MNXR3464_i), EC 1.1.1.299, 1.1.1.37, 1.1.1.38
   H(+) + NADH(2-) + oxaloacetate <-> NAD(+) + (S)-malate  (intracellular)
   Genes: mdh [Mrad2831_0919] or MetaCyc_GJB5_86_MONOMER
   KEGG R00342

7. (S)-malate hydro-lyase (fumarate-forming) (MNXR2338_i), EC 4.2.1.2
   H2O + fumarate(2-) <-> (S)-malate  (intracellular)
   Genes: fumC [Mrad2831_4521] or fumC [Mrad2831_4865] or MetaCyc_GJB5_4577_MONOMER or MetaCyc_GJB5_4923_MONOMER or MetaCyc_GJB5_6059_MONOMER
   KEGG R01082

8. (S)-Malate:NADP+ oxidoreductase(oxaloacetate-decarboxylating) (MNXR3471_i), EC 1.1.1.38, 1.1.1.39, 1.1.1.40, 4.1.1.3
   CO(2) + pyruvate + NADPH <-> NADP(+) + (S)-malate  (intracellular)
   Genes: MRAD2831_RS34475 [Mrad2831_0498] or MetaCyc_GJB5_6049_MONOMER or MetaCyc_GJB5_925_MONOMER or MetaCyc_GJB5_3097_MONOMER or MetaCyc_GJB5_501_MONOMER
   KEGG R00216

9. (S)-Malate:(acceptor) oxidoreductase (MNXR59231_i), EC 1.1.5.4, 1.1.99.16
   H(+) + FAD + (S)-malate <-> H(+) + FADH2 + oxaloacetate  (intracellular)
   Genes: mqo [Mrad2831_0349] or mqo [Mrad2831_4862]
   KEGG R01257

10. phosphate:oxaloacetate carboxy-lyase (adding phosphate;phosphoenolpyruvate-forming) (MNXR4381_i), EC 4.1.1.31
   H(+) + oxaloacetate + phosphate <-> CO(2) + H2O + phosphoenolpyruvate  (intracellular)
   Genes: MRAD2831_RS50160 [Mrad2831_3664] or MRAD2831_RS57255 [Mrad2831_5111] or MRAD2831_RS47595 [Mrad2831_3144]
   KEGG R00345

11. pyruvate:ubiquinone oxidoreductase (MNXR35807_i), EC 1.2.5.1
   H2O + pyruvate + Ubiquinone <-> CO(2) + acetate + Ubiquinol  (intracellular)
   Genes: poxB [Mrad2831_4864] or MRAD2831_RS62610 [Mrad2831_6220]
   KEGG R03145

12. Acetaldehyde:NAD+ oxidoreductase (MNXR657_i), EC 1.17.1.4, 1.2.1.18, 1.2.1.19, 1.2.1.21, 1.2.1.22, 1.2.1.24, 1.2.1.28, 1.2.1.3, 1.2.1.31, 1.2.1.32, 1.2.1.36, 1.2.1.39, 1.2.1.41, 1.2.1.46, 1.2.1.47, 1.2.1.48, 1.2.1.5, 1.2.1.69, 1.2.1.8, 1.5.1.12
   H2O + acetaldehyde + NAD(+) <-> 2 H(+) + NADH(2-) + acetate  (intracellular)
   Genes: adh [Mrad2831_0149] or MRAD2831_RS48120 [Mrad2831_3253] or MetaCyc_GJB5_6006_MONOMER or MetaCyc_GJB5_151_MONOMER or MetaCyc_GJB5_176_MONOMER or MetaCyc_GJB5_1337_MONOMER or MetaCyc_GJB5_2138_MONOMER or MetaCyc_GJB5_3291_MONOMER or MetaCyc_GJB5_4815_MONOMER or MetaCyc_GJB5_4885_MONOMER or MetaCyc_GJB5_5597_MONOMER
   KEGG R00710

13. ATP:acetate phosphotransferase (MNXR390_i), EC 2.7.2.1, 2.7.2.15
   acetyl phosphate(2-) + ADP <-> acetate + ATP  (intracellular)
   Genes: MRAD2831_RS34095 [Mrad2831_0422] or MRAD2831_RS44925 [Mrad2831_2610] or MetaCyc_GJB5_424_MONOMER or MetaCyc_GJB5_2642_MONOMER
   KEGG R00315

14. Acetyl-CoA:propanoate CoA-transferase (MNXR8460_i), EC 2.8.3.1
   acetate + propionyl-CoA(4-) <-> acetyl-CoA(4-) + propionate  (intracellular)
   Genes: MRAD2831_RS33755 [Mrad2831_0354] or MRAD2831_RS43905 [Mrad2831_2401]
   KEGG R00928

15. acetyl-CoA:3-methyl-2-oxobutanoate C-acetyltransferase (thioester-hydrolysing, carboxymethyl-forming) (MNXR3135_i), EC 2.3.3.13, 4.1.3.12
   H2O + acetyl-CoA(4-) + 3-methyl-2-oxobutanoate <-> H(+) + CoA + (2S)-2-isopropylmalate(2-)  (intracellular)
   Genes: MRAD2831_RS45215 [Mrad2831_2666] or MetaCyc_GJB5_2699_MONOMER
   KEGG R01213

16. acetyl-CoA:glyoxylate C-acetyltransferase (thioester-hydrolysing, carboxymethyl-forming) (MNXR3388_i), EC 2.3.3.9, 4.1.3.2
   H2O + acetyl-CoA(4-) + glyoxylate <-> H(+) + CoA + (S)-malate  (intracellular)
   Genes: MRAD2831_RS40480 [Mrad2831_1717] or MetaCyc_GJB5_1735_MONOMER
   KEGG R00472

17. (S)-malate:NAD+ oxidoreductase (decarboxylating) (MNXR3470_i), EC 1.1.1.38, 1.1.1.39, 1.1.1.40, 4.1.1.3
   NAD(+) + (S)-malate <-> NADH(2-) + CO(2) + pyruvate  (intracellular)
   Genes: MRAD2831_RS34475 [Mrad2831_0498] or MetaCyc_GJB5_6049_MONOMER or MetaCyc_GJB5_925_MONOMER or MetaCyc_GJB5_3097_MONOMER
   KEGG R00214

18. pyruvate:ferredoxin 2-oxidoreductase (CoA-acetylating) (MNXR56605_i), EC 1.2.7.-, 1.2.7.1
   H(+) + CO(2) + reduced ferredoxin + acetyl-CoA(4-) <-> CoA + oxidized ferredoxin + pyruvate  (intracellular)
   Genes: lpdA [Mrad2831_0926] or pdhA [Mrad2831_0988] or MRAD2831_RS36920 [Mrad2831_0989] or MRAD2831_RS36935 [Mrad2831_0992] or lpdA [Mrad2831_0994] or MRAD2831_RS50455 [Mrad2831_3724] or lpdA [Mrad2831_5611] or MRAD2831_RS59710 [Mrad2831_5612] or mdeB [Mrad2831_5613]
   KEGG R01196

19. ATP:pyruvate 2-O-phosphotransferase (MNXR4545_i), EC 2.7.1.40
   pyruvate + ATP <-> H(+) + ADP + phosphoenolpyruvate  (intracellular)
   Genes: pyk [Mrad2831_0128] or pyk [Mrad2831_3358] or ndk [Mrad2831_0488] or MetaCyc_GJB5_130_MONOMER or MetaCyc_GJB5_3396_MONOMER
   KEGG R00200

20. ATP:pyruvate,phosphate phosphotransferase (MNXR4389_i), EC 2.7.9.1
   pyruvate + ATP + phosphate <-> H(+) + diphosphate(3-) + AMP + phosphoenolpyruvate  (intracellular)
   Genes: ppdK [Mrad2831_2808] or MetaCyc_GJB5_2841_MONOMER
   KEGG R00206

21. NTP:pyruvate O2-phosphotransferase (MNXR15015_i), EC 2.7.1.40
   pyruvate + ribonucleoside triphosphate <-> ribonucleoside diphosphate + phosphoenolpyruvate  (intracellular)
   Genes: pyk [Mrad2831_0128] or pyk [Mrad2831_3358]
   KEGG R02320

22. GTP:oxaloacetate carboxy-lyase (adding GTP;phosphoenolpyruvate-forming) (MNXR55831_i), EC 4.1.1.32
   H(+) + oxaloacetate + GTP <-> CO(2) + GDP(2-) + phosphoenolpyruvate  (intracellular)
   Genes: MRAD2831_RS47595 [Mrad2831_3144] or MRAD2831_RS50160 [Mrad2831_3664] or MRAD2831_RS57255 [Mrad2831_5111] or MetaCyc_GJB5_5169_MONOMER
   KEGG R00431

23. ITP:oxaloacetate carboxy-lyase (adding ITP; phosphoenolpyruvate-forming) (MNXR57656_i), EC 4.1.1.32, 4.1.1.49
   H(+) + CO(2) + phosphoenolpyruvate + IDP <-> ITP(3-) + oxaloacetate  (intracellular)
   Genes: MRAD2831_RS47595 [Mrad2831_3144] or MRAD2831_RS50160 [Mrad2831_3664] or MRAD2831_RS57255 [Mrad2831_5111]
   KEGG R00726

24. (S)-Lactate:oxaloacetate oxidoreductase (MNXR6946_i), EC 1.1.99.7
   pyruvate + (S)-malate <-> (S)-lactate + oxaloacetate  (intracellular)
   Genes: MRAD2831_RS44625 [Mrad2831_2545] or MRAD2831_RS48895 [Mrad2831_3410] or MRAD2831_RS61645 [Mrad2831_6013]
   KEGG R01447

25. (S)-Lactate:ferricytochrome-c 2-oxidoreductase (MNXR3190_i), EC 1.1.2.3
   2 H(+) + pyruvate + 2 ferrocytochrome c <-> (S)-lactate + 2 ferricytochrome c  (intracellular)
   Genes: MRAD2831_RS44625 [Mrad2831_2545] or MRAD2831_RS48895 [Mrad2831_3410] or MRAD2831_RS61645 [Mrad2831_6013]
   KEGG R00196

26. (R)-Lactate:ferricytochrome-c 2-oxidoreductase (MNXR1397_i), EC 1.1.2.4
   2 H(+) + pyruvate + 2 ferrocytochrome c <-> 2 ferricytochrome c + (R)-lactate  (intracellular)
   Genes: MRAD2831_RS61360 [Mrad2831_5949]
   KEGG R00197

27. (R)-S-Lactoylglutathione hydrolase (MNXR2772_i), EC 3.1.2.6
   H(+) + (R)-lactate + glutathione <-> (R)-S-lactoylglutathionate(1-) + H2O  (intracellular)
   Genes: gloB [Mrad2831_0917] or MetaCyc_GJB5_923_MONOMER
   KEGG R01736

28. (R)-S-Lactoylglutathione methylglyoxal-lyase (isomerizing) (MNXR3231_i), EC 4.4.1.5
   methylglyoxal + glutathione <-> (R)-S-lactoylglutathionate(1-)  (intracellular)
   Genes: MRAD2831_RS43075 [Mrad2831_2242] or MRAD2831_RS43690 [Mrad2831_2366]
   KEGG R02530

29. (R)-Lactaldehyde:NAD+ 2-oxidoreductase (MNXR3205_i), EC 1.2.1.21, 1.2.1.23
   H2O + NAD(+) + (R)-lactaldehyde <-> 2 H(+) + NADH(2-) + (R)-lactate  (intracellular)
   KEGG R01735

30. (R)-Lactate:NAD+ oxidoreductase (MNXR3212_i), EC 1.1.1.28
   H(+) + NADH(2-) + pyruvate <-> (R)-lactate + NAD(+)  (intracellular)
   KEGG R00704

31. enzyme N6-(dihydrolipoyl)lysine:NAD+ oxidoreductase (MNXR60456_i), EC 1.8.1.4
   H(+) + NADH(2-) + Enzyme N6-(lipoyl)lysine <-> dihydrolipoylprotein + NAD(+)  (intracellular)
   Genes: lpdA [Mrad2831_0926] or lpdA [Mrad2831_0994] or MRAD2831_RS50455 [Mrad2831_3724] or lpdA [Mrad2831_5611] or MRAD2831_RS36580 [Mrad2831_0922] or odhB [Mrad2831_0924] or pdhA [Mrad2831_0988] or MRAD2831_RS36920 [Mrad2831_0989] or MRAD2831_RS36935 [Mrad2831_0992] or MRAD2831_RS59710 [Mrad2831_5612] or mdeB [Mrad2831_5613]
   KEGG R07618

32. (R)-Lactaldehyde:NAD+ oxidoreductase (MNXR646_i), EC 1.1.1.21, 1.1.1.78, 1.1.1.79
   H(+) + NADH(2-) + methylglyoxal <-> NAD(+) + (R)-lactaldehyde  (intracellular)
   Genes: MRAD2831_RS47920 [Mrad2831_3212] or MRAD2831_RS47975 [Mrad2831_3223] or MRAD2831_RS59145 [Mrad2831_5498]
   KEGG R02527

33. (S)-Lactate:NAD+ oxidoreductase (MNXR3215_i), EC 1.1.1.27
   H(+) + NADH(2-) + pyruvate <-> (S)-lactate + NAD(+)  (intracellular)
   Genes: MRAD2831_RS44625 [Mrad2831_2545] or MRAD2831_RS48895 [Mrad2831_3410] or MRAD2831_RS61645 [Mrad2831_6013] or MetaCyc_GJB5_6049_MONOMER or MetaCyc_GJB5_3097_MONOMER
   KEGG R00703

34. (S)-lactaldehyde:NAD+ oxidoreductase (MNXR3204_i), EC 1.2.1.-, 1.2.1.21, 1.2.1.22
   H2O + (S)-lactaldehyde + NAD(+) <-> 2 H(+) + NADH(2-) + (S)-lactate  (intracellular)
   Genes: MetaCyc_GJB5_2431_MONOMER
   KEGG R01446

35. acetaldehyde:NAD+ oxidoreductase (CoA-acetylating) (MNXR353_i), EC 1.2.1.10
   H(+) + NADH(2-) + acetyl-CoA(4-) <-> CoA + acetaldehyde + NAD(+)  (intracellular)
   Genes: MetaCyc_GJB5_6006_MONOMER or MetaCyc_GJB5_151_MONOMER or MetaCyc_GJB5_176_MONOMER or MetaCyc_GJB5_1337_MONOMER or MetaCyc_GJB5_2138_MONOMER or MetaCyc_GJB5_3291_MONOMER or MetaCyc_GJB5_4815_MONOMER or MetaCyc_GJB5_4885_MONOMER or MetaCyc_GJB5_5597_MONOMER
   KEGG R00228

36. Acetaldehyde:NADP+ oxidoreductase (MNXR658_i), EC 1.2.1.3, 1.2.1.4, 1.2.1.5
   H2O + NADP(+) + acetaldehyde <-> 2 H(+) + acetate + NADPH  (intracellular)
   Genes: adh [Mrad2831_0149] or MRAD2831_RS48120 [Mrad2831_3253]
   KEGG R00711

37. ATP:acetate adenylyltransferase (MNXR56306_i), EC 6.2.1.1
   H(+) + acetate + ATP <-> diphosphate(3-) + acetyl AMP  (intracellular)
   Genes: MRAD2831_RS50725 [Mrad2831_3780] or acs [Mrad2831_5598]
   KEGG R00316

38. acetyl adenylate:CoA acetyltransferase (MNXR56276_i), EC 6.2.1.1
   H(+) + AMP + acetyl-CoA(4-) <-> CoA + acetyl AMP  (intracellular)
   Genes: MRAD2831_RS50725 [Mrad2831_3780] or acs [Mrad2831_5598]
   KEGG R00236

39. diphosphate:acetate phosphotransferase (MNXR8294_i), EC 2.7.2.12
   acetyl phosphate(2-) + phosphate <-> diphosphate(3-) + acetate  (intracellular)
   Genes: MRAD2831_RS34095 [Mrad2831_0422] or MRAD2831_RS44925 [Mrad2831_2610]
   KEGG R00320

40. Acetyl phosphate phosphohydrolase (MNXR461_i), EC 3.6.1.7
   H2O + acetyl phosphate(2-) <-> H(+) + acetate + phosphate  (intracellular)
   Genes: MRAD2831_RS45610 [Mrad2831_2746]
   KEGG R00317

41. Acetate:CoA ligase (ADP-forming) (MNXR9724_i), EC 6.2.1.13
   CoA + acetate + ATP <-> acetyl-CoA(4-) + ADP + phosphate  (intracellular)
   Genes: MRAD2831_RS50725 [Mrad2831_3780] or acs [Mrad2831_5598] or MetaCyc_GJB5_5662_MONOMER
   KEGG R00229

42. Acetyl-CoA:carbon-dioxide ligase (ADP-forming) (MNXR358_i), EC 6.4.1.2
   H(+) + malonyl-CoA(5-) + ADP + phosphate <-> acetyl-CoA(4-) + ATP + bicarbonate  (intracellular)
   Genes: MRAD2831_RS41200 [Mrad2831_1862] or accB [Mrad2831_2704] or accC [Mrad2831_2705] or accD [Mrad2831_3381]
   KEGG R00742

43. Pyruvate:carbon-dioxide ligase (ADP-forming) (MNXR4112_i), EC 6.4.1.1
   pyruvate + ATP + bicarbonate <-> H(+) + oxaloacetate + ADP + phosphate  (intracellular)
   KEGG R00344

44. (S)-malate:NADP+ oxidoreductase (MNXR3468_i), EC 1.1.1.299, 1.1.1.82
   H(+) + oxaloacetate + NADPH <-> NADP(+) + (S)-malate  (intracellular)
   Genes: mdh [Mrad2831_0919] or MetaCyc_GJB5_6049_MONOMER or MetaCyc_GJB5_925_MONOMER or MetaCyc_GJB5_3097_MONOMER
   KEGG R00343

45. diphosphate:oxaloacetate carboxy-lyase (transphosphorylating;phosphoenolpyruvate-forming) (MNXR6073_i), EC 4.1.1.38
   CO(2) + phosphoenolpyruvate + phosphate <-> diphosphate(3-) + oxaloacetate  (intracellular)
   Genes: MetaCyc_GJB5_5169_MONOMER
   KEGG R00346

46. Acetyl-CoA:formate C-acetyltransferase (MNXR4175_i), EC 1.97.1.4, 2.3.1.54
   CoA + pyruvate <-> acetyl-CoA(4-) + formate  (intracellular)
   Genes: lpdA [Mrad2831_0926] or pdhA [Mrad2831_0988] or MRAD2831_RS36920 [Mrad2831_0989] or MRAD2831_RS36935 [Mrad2831_0992] or lpdA [Mrad2831_0994] or MRAD2831_RS50455 [Mrad2831_3724] or lpdA [Mrad2831_5611] or MRAD2831_RS59710 [Mrad2831_5612] or mdeB [Mrad2831_5613]
   KEGG R00212

47. acetyl-CoA:phosphate acetyltransferase (MNXR4502_i), EC 2.3.1.8
   CoA + acetyl phosphate(2-) <-> acetyl-CoA(4-) + phosphate  (intracellular)
   Genes: MetaCyc_GJB5_501_MONOMER
   KEGG R00230

48. ATP:pyruvate,water phosphotransferase (MNXR4414_i), EC 2.7.9.2
   H2O + pyruvate + ATP <-> 2 H(+) + AMP + phosphoenolpyruvate + phosphate  (intracellular)
   Genes: pyk [Mrad2831_0128] or pyk [Mrad2831_3358]
   KEGG R00199

49. Succinate:ubiquinone oxidoreductase (MNXR35686_i), EC 1.3.5.1
   succinate(2-) + Ubiquinone <-> Ubiquinol + fumarate(2-)  (intracellular)
   Genes: sdhC [Mrad2831_0457] or sdhD [Mrad2831_0458] or sdhA [Mrad2831_0459] or MRAD2831_RS34285 [Mrad2831_0460] or MRAD2831_RS61520 [Mrad2831_5984] or MRAD2831_RS61535 [Mrad2831_5987] or MRAD2831_RS61540 [Mrad2831_5988] or MRAD2831_RS61545 [Mrad2831_5989]
   KEGG R02164